One carbon pool by folate in Butyrivibrio fibrisolvens 16/4
Subsystem of Path2Models BMID000000142299, a genome-scale metabolic model of Butyrivibrio fibrisolvens 16/4. It holds 23 reactions and 11 genes.
The model assigns no subsystems; reactions are grouped by the KEGG pathway of their KEGG reaction, so a group may be only a fragment of its pathway. Arrows are two-way because the pipeline did not curate directions.

1. 5,10-Methylenetetrahydrofolate:dUMP C-methyltransferase, EC 2.1.1.45
   (6R)-5,10-methylenetetrahydrofolate + dUMP <=> dTMP + dihydrofolate(2-)  (intracellular)
   Genes: CIY_01290

2. 5,6,7,8-tetrahydrofolate:NAD+ oxidoreductase, EC 1.5.1.3
   H(+) + NADH(2-) + dihydrofolate(2-) <=> (6S)-5,6,7,8-tetrahydrofolate + NAD(+)  (intracellular)
   Genes: CIY_01280

3. dihydrofolate:NAD+ oxidoreductase, EC 1.5.1.3
   H(+) + NADH(2-) + folate <=> dihydrofolate(2-) + NAD(+)  (intracellular)
   Genes: CIY_01280

4. 5,6,7,8-tetrahydrofolate:NADP+ oxidoreductase, EC 1.5.1.3
   H(+) + dihydrofolate(2-) + NADPH <=> NADP(+) + (6S)-5,6,7,8-tetrahydrofolate  (intracellular)
   Genes: CIY_01280

5. dihydrofolate:NADP+ oxidoreductase, EC 1.5.1.3
   H(+) + NADPH + folate <=> dihydrofolate(2-) + NADP(+)  (intracellular)
   Genes: CIY_01280

6. 5-methyltetrahydrofolate:NADP+ oxidoreductase, EC 1.5.1.20, 1.7.99.5
   H(+) + (6R)-5,10-methylenetetrahydrofolate + NADPH <=> 5-methyltetrahydrofolate(2-) + NADP(+)  (intracellular)
   Genes: CIY_03310

7. 5-Methyltetrahydrofolate:L-homocysteine S-methyltransferase, EC 2.1.1.13, 2.1.1.14
   L-methionine zwitterion + (6S)-5,6,7,8-tetrahydrofolate <=> homocysteine zwitterion + 5-methyltetrahydrofolate(2-)  (intracellular)
   Genes: CIY_22400

8. 5-methyltetrahydrofolate:NAD+ oxidoreductase, EC 1.5.1.20
   H(+) + NADH(2-) + (6R)-5,10-methylenetetrahydrofolate <=> 5-methyltetrahydrofolate(2-) + NAD(+)  (intracellular)
   Genes: CIY_03310

9. 5-methyltetrahydrofolate:ferredoxin oxidoreductase, EC 1.5.7.1
   2 H(+) + 2 reduced ferredoxin + (6R)-5,10-methylenetetrahydrofolate <=> 2 oxidized ferredoxin + 5-methyltetrahydrofolate(2-)  (intracellular)
   Genes: CIY_03310

10. 5,6,7,8-tetrahydrofolate:NAD+ oxidoreductase, EC 1.5.1.3
   2 H(+) + 2 NADH(2-) + folate <=> (6S)-5,6,7,8-tetrahydrofolate + 2 NAD(+)  (intracellular)
   Genes: CIY_01280

11. 5,10-methylenetetrahydrofolate:NAD+ oxidoreductase, EC 1.5.1.15, 1.5.1.5
   (6R)-5,10-methylenetetrahydrofolate + NAD(+) <=> NADH(2-) + (6R)-5,10-methenyltetrahydrofolate  (intracellular)
   Genes: CIY_22080

12. R04326, EC 2.1.2.2
   H2O + N(1)-(5-phospho-D-ribosyl)glycinamide(1-) + (6R)-5,10-methenyltetrahydrofolate <=> 2 H(+) + N(2)-formyl-N(1)-(5-phospho-D-ribosyl)glycinamide(2-) + (6S)-5,6,7,8-tetrahydrofolate  (intracellular)
   Genes: CIY_33860

13. 10-Formyltetrahydrofolate:5'-phosphoribosylglycinamide formyltransferase, EC 2.1.2.2
   H(+) + N(2)-formyl-N(1)-(5-phospho-D-ribosyl)glycinamide(2-) + (6S)-5,6,7,8-tetrahydrofolate <=> 10-formyltetrahydrofolate(2-) + N(1)-(5-phospho-D-ribosyl)glycinamide(1-)  (intracellular)
   Genes: CIY_33860 or CIY_17770 or CIY_19760

14. 10-Formyltetrahydrofolate:5'-phosphoribosyl-5-amino-4-imidazolecarboxamide formyltransferase, EC 2.1.2.3
   10-formyltetrahydrofolate(2-) + 5-amino-1-(5-phospho-D-ribosyl)imidazole-4-carboxamide(2-) <=> 5-formamido-1-(5-phospho-D-ribosyl)imidazole-4-carboxamide(2-) + (6S)-5,6,7,8-tetrahydrofolate  (intracellular)
   Genes: CIY_17770 or CIY_19760 or CIY_33860

15. 5,10-Methylenetetrahydrofolate:glycine hydroxymethyltransferase, EC 2.1.2.1
   (6R)-5,10-methylenetetrahydrofolate + H2O + glycine <=> L-serine + (6S)-5,6,7,8-tetrahydrofolate  (intracellular)
   Genes: CIY_09420

16. 10-Formyltetrahydrofolate:L-methionyl-tRNA N-formyltransferase, EC 2.1.2.9
   (6S)-5,6,7,8-tetrahydrofolate + N-formylmethionyl-tRNA(fMet) <=> 10-formyltetrahydrofolate(2-) + Met-tRNA(Met)  (intracellular)
   Genes: CIY_08670

17. 5,10-Methenyltetrahydrofolate 5-hydrolase (decyclizing), EC 3.5.4.9, 6.3.4.3
   H2O + (6R)-5,10-methenyltetrahydrofolate <=> H(+) + 10-formyltetrahydrofolate(2-)  (intracellular)
   Genes: CIY_22080

18. Formate:tetrahydrofolate ligase (ADP-forming), EC 3.5.4.9, 6.3.4.3
   ATP + formate + (6S)-5,6,7,8-tetrahydrofolate <=> 10-formyltetrahydrofolate(2-) + ADP + phosphate  (intracellular)
   Genes: CIY_19760 or CIY_17770 or CIY_33860

19. 5,6,7,8-tetrahydrofolate:NADP+ oxidoreductase, EC 1.5.1.3
   2 H(+) + 2 NADPH + folate <=> 2 NADP(+) + (6S)-5,6,7,8-tetrahydrofolate  (intracellular)
   Genes: CIY_01280

20. 5,10-methylenetetrahydrofolate:NADP+ oxidoreductase, EC 1.5.1.5
   (6R)-5,10-methylenetetrahydrofolate + NADP(+) <=> (6R)-5,10-methenyltetrahydrofolate + NADPH  (intracellular)
   Genes: CIY_22080

21. 5-Formyltetrahydrofolate cyclo-ligase (ADP-forming), EC 6.3.3.2
   H(+) + ATP + 5-Formyltetrahydrofolate <=> H(+) + (6R)-5,10-methenyltetrahydrofolate + ADP + phosphate  (intracellular)
   Genes: CIY_18250

22. 5,10-Methylenetetrahydrofolate:D-alanine 2-hydroxymethyltransferase, EC 2.1.2.7
   D-alanine zwitterion + (6R)-5,10-methylenetetrahydrofolate + H2O <=> 2-methylserine zwitterion + (6S)-5,6,7,8-tetrahydrofolate  (intracellular)
   Genes: CIY_09420

23. S-aminomethyldihydrolipoylprotein:(6S)-tetrahydrofolate aminomethyltransferase (ammonia-forming), EC 2.1.2.10
   NH4(+) + dihydrolipoylprotein + (6R)-5,10-methylenetetrahydrofolate <=> (6S)-5,6,7,8-tetrahydrofolate + S(8)-aminomethyldihydrolipoylprotein  (intracellular)
   Genes: CIY_09420